Methane metabolism in an organism or community that the file does not name
Subsystem of iCZ870_MM (zhangxinyuya/ecCZ870), a genome-scale metabolic model of an organism or community that the file does not name. It holds 5 reactions and 5 genes.
The model file names no subsystems; reactions are grouped by the subsystem or pathway that their identifiers have in BiGG, VMH, KEGG or MetaCyc, so a group may be only a fragment of its pathway.

- NADH + O2 + (CH3)3N => H2O + NAD + (CH3)3NO in the cytosol. N,N,N-trimethylamine,NADPH:oxygen oxidoreductase (N-oxide-forming) (EC 1.14.13.148), encoded by CEY17_RS06240.
- NAD + Methanol => NADH + Formaldehyde + H+ in the cytosol. methanol:NAD+ oxidoreductase(doi: 10.1128/AEM.02705-13) (EC 1.1.1.244), encoded by adhP [CEY17_RS14290].
- ATP + D-fructose-6-phosphate => ADP + H+ + D-fructose-1,6-bisphosphate in the cytosol. ATP:D-fructose-6-phosphate 1-phosphotransferase (EC 2.7.1.11), encoded by CEY17_RS06790.
- H2O + D-fructose-1,6-bisphosphate => Phosphate + D-fructose-6-phosphate in the cytosol. D-Fructose-1,6-bisphosphate 1-phosphohydrolase (EC 3.1.3.11), encoded by glpX [CEY17_RS05695].
- D-fructose-1,6-bisphosphate <=> Glycerone-phosphate + Glyceraldehyde3-phosphate in the cytosol. D-fructose-1,6-bisphosphate D-glyceraldehyde-3-phosphate-lyase (glycerone-phosphate-forming) (EC 4.1.2.13), encoded by fbaA [CEY17_RS14115].